Glycine, serine and threonine metabolism in Brevibacillus brevis (strain 47 / JCM 6285 / NBRC 100599)
Subsystem of Path2Models BMID000000140678, a genome-scale metabolic model of Brevibacillus brevis (strain 47 / JCM 6285 / NBRC 100599). It holds 32 reactions and 75 genes.
The model assigns no subsystems; reactions are grouped by the KEGG pathway of their KEGG reaction, so a group may be only a fragment of its pathway. Arrows are two-way because the pipeline did not curate directions.

1. ATP:L-aspartate 4-phosphotransferase, EC 2.7.2.4
   ATP + L-aspartate(1-) <-> 4-phosphonato-L-aspartic acid(2-) + ADP  (intracellular)
   Genes: BBR47_16810 or BBR47_34180 or BBR47_48400 or MetaCyc_GHYS_1794_MONOMER or MetaCyc_GHYS_3549_MONOMER or MetaCyc_GHYS_5000_MONOMER

2. L-Aspartate-4-semialdehyde:NADP+ oxidoreductase (phosphorylating), EC 1.2.1.11
   H(+) + 4-phosphonato-L-aspartic acid(2-) + NADPH <-> L-aspartate 4-semialdehyde + NADP(+) + phosphate  (intracellular)
   Genes: BBR47_34190 or MetaCyc_GHYS_3550_MONOMER

3. L-Homoserine:NAD+ oxidoreductase, EC 1.1.1.3
   H(+) + NADH(2-) + L-aspartate 4-semialdehyde <-> L-homoserine zwitterion + NAD(+)  (intracellular)
   Genes: BBR47_18540 or BBR47_30190 or BBR47_30780

4. ATP:L-homoserine O-phosphotransferase, EC 2.7.1.39
   H(+) + O-phosphonato-L-homoserine(2-) + ADP <-> ATP + L-homoserine zwitterion  (intracellular)
   Genes: BBR47_18560 or BBR47_31860 or MetaCyc_GHYS_1969_MONOMER

5. L-homoserine:NADP+ oxidoreductase, EC 1.1.1.3
   H(+) + L-aspartate 4-semialdehyde + NADPH <-> L-homoserine zwitterion + NADP(+)  (intracellular)
   Genes: BBR47_18540 or BBR47_30190 or BBR47_30780 or MetaCyc_GHYS_1967_MONOMER or MetaCyc_GHYS_3147_MONOMER or MetaCyc_GHYS_3206_MONOMER or MetaCyc_GHYS_3886_MONOMER

6. 3-Phospho-D-glycerate:NAD+ 2-oxidoreductase, EC 1.1.1.95
   H(+) + NADH(2-) + 3-phospho-hydroxypyruvate <-> 3-phospho-D-glycerate + NAD(+)  (intracellular)
   Genes: BBR47_24220 or MetaCyc_GHYS_2546_MONOMER

7. 2-Phospho-D-glycerate 2,3-phosphomutase, EC 5.4.2.1, 5.4.2.4
   3-phospho-D-glycerate <-> 2-phospho-D-glycerate  (intracellular)
   Genes: BBR47_41540 or BBR47_51260 or BBR47_52360 or BBR47_52940 or MetaCyc_GHYS_4310_MONOMER or MetaCyc_GHYS_5400_MONOMER

8. ATP:(R)-glycerate 3-phosphotransferase, EC 2.7.1.31
   H(+) + 3-phospho-D-glycerate + ADP <-> D-glycerate + ATP  (intracellular)
   Genes: BBR47_04140 or MetaCyc_GHYS_482_MONOMER

9. dihydrolipoylprotein:NAD+ oxidoreductase, EC 1.8.1.4
   H(+) + NADH(2-) + lipoylprotein <-> dihydrolipoylprotein + NAD(+)  (intracellular)
   Genes: BBR47_23680 or BBR47_27590 or BBR47_32950 or BBR47_51550

10. S-aminomethyldihydrolipoylprotein:(6S)-tetrahydrofolate aminomethyltransferase (ammonia-forming), EC 2.1.2.10
   NH4(+) + dihydrolipoylprotein + (6R)-5,10-methylenetetrahydrofolate <-> (6S)-5,6,7,8-tetrahydrofolate + S(8)-aminomethyldihydrolipoylprotein  (intracellular)
   Genes: BBR47_22970 or BBR47_27450 or BBR47_54690

11. glycine:lipoylprotein oxidoreductase (decarboxylating and acceptor-aminomethylating), EC 1.4.4.2
   CO(2) + S(8)-aminomethyldihydrolipoylprotein <-> glycine + lipoylprotein  (intracellular)
   Genes: BBR47_22980 or BBR47_22990 or BBR47_57640 or BBR47_57650

12. L-Allothreonine acetaldehyde-lyase, EC 4.1.2.48, 4.1.2.49, 4.1.2.5
   glycine + acetaldehyde <-> L-allothreonine zwitterion  (intracellular)
   Genes: BBR47_33020 or BBR47_51890

13. sarcosine:oxygen oxidoreductase (demethylating), EC 1.5.3.1
   H2O + sarcosine + dioxygen <-> hydrogen peroxide + glycine + formaldehyde  (intracellular)
   Genes: BBR47_08620 or BBR47_45710 or BBR47_45720

14. sarcosine:electron-transfer flavoprotein oxidoreductase (demethylating), EC 1.5.8.3
   H2O + Electron-transferring flavoprotein + sarcosine <-> a reduced electron-transfer flavoprotein + glycine + formaldehyde  (intracellular)
   Genes: BBR47_08620 or BBR47_45710 or BBR47_45720

15. 5,10-Methylenetetrahydrofolate:glycine hydroxymethyltransferase, EC 2.1.2.1
   (6R)-5,10-methylenetetrahydrofolate + H2O + glycine <-> L-serine + (6S)-5,6,7,8-tetrahydrofolate  (intracellular)
   Genes: BBR47_27450 or BBR47_54690 or BBR47_22970 or MetaCyc_GHYS_2873_MONOMER or MetaCyc_GHYS_5642_MONOMER

16. L-serine ammonia-lyase, EC 4.2.1.13, 4.3.1.15, 4.3.1.17, 4.3.1.19
   NH4(+) + pyruvate <-> L-serine  (intracellular)
   Genes: BBR47_37080 or BBR47_37090 or BBR47_09940 or MetaCyc_GHYS_3839_MONOMER or MetaCyc_GHYS_3840_MONOMER

17. CDP-diacylglycerol:L-serine 3-phosphatidyltransferase, EC 2.7.8.8
   H(+) + CMP + 3-sn-phosphatidyl-L-serine <-> a CDP-diacylglycerol + L-serine  (intracellular)
   Genes: BBR47_01910 or MetaCyc_GHYS_241_MONOMER

18. L-serine hydro-lyase [adding 1-C-(indol-3-yl)glycerol 3-phosphate; L-tryptophan and glyceraldehyde-3-phosphate-forming], EC 4.2.1.20
   H2O + D-glyceraldehyde 3-phosphate + L-tryptophan zwitterion <-> L-serine + (1S,2R)-1-C-(indol-3-yl)glycerol 3-phosphate(2-)  (intracellular)
   Genes: BBR47_24770 or BBR47_24780 or MetaCyc_GHYS_2602_MONOMER or MetaCyc_GHYS_2603_MONOMER

19. L-Serine:glyoxylate aminotransferase, EC 2.6.1.45
   L-serine + glyoxylate <-> glycine + 3-hydroxypyruvate  (intracellular)
   Genes: BBR47_27450 or BBR47_54690

20. L-threonine acetaldehyde-lyase (glycine-forming), EC 4.1.2.48, 4.1.2.5
   glycine + acetaldehyde <-> L-threonine zwitterion  (intracellular)
   Genes: BBR47_33020 or BBR47_51890 or MetaCyc_GHYS_3433_MONOMER or MetaCyc_GHYS_5352_MONOMER

21. L-threonine ammonia-lyase (2-oxobutanoate-forming), EC 4.3.1.19
   NH4(+) + 2-oxobutanoate <-> L-threonine zwitterion  (intracellular)
   Genes: BBR47_09940 or MetaCyc_GHYS_1090_MONOMER

22. O-phospho-L-homoserine phosphate-lyase (adding water;L-threonine-forming), EC 4.2.3.1, 4.2.99.2
   O-phosphonato-L-homoserine(2-) + H2O <-> L-threonine zwitterion + phosphate  (intracellular)
   Genes: BBR47_18550 or MetaCyc_GHYS_1968_MONOMER

23. L-threonine:NAD+ oxidoreductase, EC 1.1.1.103
   2 H(+) + NADH(2-) + L-2-amino-3-oxobutanoate <-> L-threonine zwitterion + NAD(+)  (intracellular)
   Genes: MetaCyc_GHYS_2724_MONOMER

24. Acetyl-CoA:glycine C-acetyltransferase, EC 2.3.1.29, 2.3.1.37
   H(+) + CoA + L-2-amino-3-oxobutanoate <-> acetyl-CoA(4-) + glycine  (intracellular)
   Genes: BBR47_25950 or MetaCyc_GHYS_2723_MONOMER

25. glycine:oxygen oxidoreductase (deaminating), EC 1.4.3.19, 1.4.3.3
   H2O + glycine + dioxygen <-> NH4(+) + hydrogen peroxide + glyoxylate  (intracellular)
   Genes: MetaCyc_GHYS_989_MONOMER

26. D-serine ammonia-lyase, EC 4.3.1.18
   NH4(+) + pyruvate <-> D-serine zwitterion  (intracellular)
   Genes: BBR47_25430 or MetaCyc_GHYS_2668_MONOMER

27. serine racemase, EC 5.1.1.10, 5.1.1.18
   L-serine <-> D-serine zwitterion  (intracellular)

28. aminoacetone:oxygen oxidoreductase(deaminating), EC 1.4.3.21, 1.4.3.4
   NH4(+) + hydrogen peroxide + methylglyoxal <-> ammonioacetone + H2O + dioxygen  (intracellular)
   Genes: BBR47_39680

29. L-cystathionine cysteine-lyase (deaminating; 2-oxobutanoate-forming), EC 4.4.1.1
   H2O + L-cystathionine dizwitterion <-> NH4(+) + 2-oxobutanoate + L-cysteine zwitterion  (intracellular)
   Genes: MetaCyc_GHYS_4945_MONOMER

30. O-phospho-L-serine phosphohydrolase, EC 3.1.3.2, 3.1.3.26, 3.1.3.3, 3.1.3.8
   H2O + O-phospho-L-serine <-> L-serine + phosphate  (intracellular)
   Genes: MetaCyc_GHYS_570_MONOMER

31. Trimethylaminoacetate:L-homosysteine S-methyltransferase, EC 2.1.1.5
   homocysteine zwitterion + betaine <-> N,N-dimethylglycine zwitterion + L-methionine zwitterion  (intracellular)
   Genes: BBR47_22030 or BBR47_22040 or BBR47_30220 or BBR47_31330

32. 3-Phosphoserine:2-oxoglutarate aminotransferase, EC 2.6.1.52
   2-oxoglutarate + O-phospho-L-serine <-> 3-phospho-hydroxypyruvate + L-glutamate  (intracellular)